Nucleotide interconversion in Escherichia coli EC4100B
Subsystem of AGORA2 Escherichia coli EC4100B, a genome-scale metabolic model of Escherichia coli EC4100B, version 2.01. It holds 87 reactions and 69 genes.

reaction | equation | compartment | EC | gene rule | PMID
2,3-Cyclic UMP 3-nucleotidohydrolase | 2,3-cyclic UMP(1-) + H2O -> 3-UMP(2-) + H+ | cytosol | 3.1.4.16 | ECOL_RS12870 | -
2,3-Cyclic CMP 3-nucleotidohydrolase | 2,3-Cyclic CMP + H2O -> 3-cmp + H+ | cytosol | 3.1.4.16 | ECOL_RS12870 | -
2,3-Cyclic AMP 3-nucleotidohydrolase | 2,3-Cyclic AMP + H2O -> 3-AMP(2-) + H+ | cytosol | 3.1.4.16 | ECOL_RS12870 | -
2,3-Cyclic GMP 3-nucleotidohydrolase | 2,3-Cyclic GMP + H2O -> 3-GMP + H+ | cytosol | 3.1.4.16 | ECOL_RS12870 | -
Adenylate Kinase | AMP + ATP <-> 2 ADP | cytosol | 2.7.4.3 | 945434.3.960_17.peg | -
Adentylate Kinase (GTP) | AMP + GTP <-> ADP + GDP | cytosol | 2.7.4.10, 2.7.4.4 | 945434.3.960_17.peg | -
Adenylate Cyclase | ATP -> 3,5-cyclic AMP(1-) + Diphosphate | cytosol | 4.6.1.1 | (WP_000281681.1 or ECOL_RS03645 or ECOL_RS20160) or (WP_000281681.1 or ECOL_RS03645 or ECOL_RS20160) | -
3, 5-Cyclic-Nucleotide Phosphodiesterase | 3,5-cyclic AMP(1-) + H2O -> AMP + H+ | cytosol | 3.1.4.17, 3.1.4.53 | ECOL_RS20260 | -
ADPribose Diphosphatase | ADPribose + H2O -> AMP + 2 H+ + alpha-D-Ribose 5-phosphate | cytosol | 3.6.1.13 | ECOL_RS20250 | -
AMP nucleosidase | AMP + H2O -> Adenine + alpha-D-Ribose 5-phosphate | cytosol | 3.2.2.4 | WP_001060244.1 or ECOL_RS04505 | -
adenine deaminase | Adenine + H2O + H+ -> Hypoxanthine + Ammonium | cytosol | 3.5.4.2 | WP_001065694.1 or ECOL_RS16830 | -
hypoxanthine dehydrogenase | H2O + Hypoxanthine + NAD+ -> H+ + NADH + Xanthine | cytosol | 1.17.1.4 | ECOL_RS15910 or ECOL_RS21930 or ECOL_RS21925 or ECOL_RS21920 | -
Purine-Nucleoside Phosphorylase (Xanthosine) | phosphate + xanthosine <-> alpha-D-Ribose 1-phosphate + Xanthine | cytosol | 2.4.2.-, 2.4.2.1 | ECOL_RS13595 or WP_000224877.1 | -
Purine-Nucleoside Phosphorylase (Adenosine) | Adenosine + phosphate <-> Adenine + alpha-D-Ribose 1-phosphate | cytosol | 2.4.2.1 | ECOL_RS13595 or WP_000224877.1 | -
Ap4A hydrolase | P(1),P(4)-bis(5-adenosyl) tetraphosphate(4-) + H2O -> 2 ADP + 2 H+ | cytosol | 3.6.1.41 | ECOL_RS13905 | -
3, 5-Bisphosphate Nucleotidase | H2O + adenosine 3,5-bismonophosphate(4-) -> AMP + phosphate | cytosol | 3.1.3.7, 3.1.3.97 | ECOL_RS12875 or WP_001241872.1 | -
3,5-Cyclic-nucleotide 5-nucleotidohydrolase | 3,5-Cyclic nucleotide + H2O <-> Nucleoside 5-phosphate | cytosol | - | ECOL_RS20260 | -
ATPcytidine 5-Phosphotransferase | ATP + Cytidine -> ADP + CMP + H+ | cytosol | 2.7.1.213, 2.7.1.48 | ECOL_RS04060 or WP_001295424.1 or (WP_000808376.1 or ECOL_RS22260) | -
cytidine kinase (GTP) | Cytidine + GTP -> CMP + GDP + H+ | cytosol | 2.7.1.213, 2.7.1.48 | ECOL_RS04060 or WP_001295424.1 or (WP_000808376.1 or ECOL_RS22260) | -
Cytidylate Kinase (CMP) | ATP + CMP <-> ADP + CDP | cytosol | 2.7.4.14, 2.7.4.25 | ECOL_RS21185 or WP_000125016.1 | -
adenylate kinase (CTP) | AMP + CTP <-> ADP + CDP | cytosol | - | 945434.3.960_17.peg | -
Nucleoside-Diphosphate Kinase (ATP:CDP) | ATP + CDP <-> ADP + CTP | cytosol | 2.7.4.6 | ECOL_RS09710 or WP_000963837.1 | -
dCTP deaminase | CTP + H2O + H+ -> Ammonium + UTP | cytosol | 3.5.4.13 | ECOL_RS04065 or WP_001234767.1 | -
CTP Synthase (NH3) | ATP + Ammonium + UTP -> ADP + CTP + 2 H+ + phosphate | cytosol | 6.3.4.2 | ECOL_RS22375 | -
ribonucleoside-triphosphate reductase (CTP) | CTP + Reduced thioredoxin -> dCTP + H2O + Oxidized thioredoxin | cytosol | 1.17.4.2 | ECOL_RS12985 | -
adenylate kinase (dCTP) | AMP + dCTP <-> ADP + dCDP | cytosol | - | 945434.3.960_17.peg | -
Cytidylate Kinase (dCMP) | ATP + dCMP <-> ADP + dCDP | cytosol | 2.7.4.13, 2.7.4.14, 2.7.4.25 | ECOL_RS21185 or WP_000125016.1 | -
Nucleoside-Diphosphate Kinase (ATP:dCDP) | ATP + dCDP <-> ADP + dCTP | cytosol | 2.7.4.6 | ECOL_RS09710 or WP_000963837.1 | -
dCTP deaminase | dCTP + H2O + H+ -> dUTP + Ammonium | cytosol | 3.5.4.13 | WP_001234767.1 or ECOL_RS04065 | -
adenylate kinase (dUTP) | AMP + dUTP <-> ADP + dUDP | cytosol | - | 945434.3.960_17.peg | -
Nucleoside-Diphosphate Kinase (ATP:dUDP) | ATP + dUDP <-> ADP + dUTP | cytosol | 2.7.4.6 | ECOL_RS09710 or WP_000963837.1 | -
ATP:dUMP Phosphotransferase | ATP + dUMP <-> ADP + dUDP | cytosol | 3.2.1.18 | WP_001295237.1 or ECOL_RS12290 or ECOL_RS16725 | -
UTPcytidine 5-phosphotransferase | Cytidine + UTP -> CMP + H+ + UDP | cytosol | 2.7.1.48 | ECOL_RS04060 or WP_001295424.1 or (ECOL_RS22260 or WP_000808376.1) | -
Nucleoside-Diphosphate Kinase (ATP:UDP) | ATP + UDP <-> ADP + UTP | cytosol | 2.7.4.6 | 945434.3.2948_16.peg | -
ribonucleoside-triphosphate reductase (UTP) | Reduced thioredoxin + UTP -> dUTP + H2O + Oxidized thioredoxin | cytosol | 1.17.4.2 | ECOL_RS12985 | -
Uridine triphosphate:AMP phosphotransferase | AMP + UTP <-> ADP + UDP | cytosol | 2.7.4.10 | 945434.3.960_17.peg | -
Ribonucleoside-Diphosphate Reductase (CDP) | CDP + Reduced thioredoxin -> dCDP + H2O + Oxidized thioredoxin | cytosol | 1.17.4.1 | ECOL_RS10900 or (ECOL_RS03140 and ECOL_RS03150 and ECOL_RS03145) or ECOL_RS10905 | -
Deoxyguanylate Kinase (dGMP:ATP) | ATP + dGMP <-> ADP + dGDP | cytosol | 2.7.4.12, 2.7.4.13, 2.7.4.8 | (ECOL_RS12290 or WP_001295237.1 or ECOL_RS16725) or (WP_001295237.1 or ECOL_RS12290 or ECOL_RS16725) | -
adenylate kinase (dGTP) | AMP + dGTP <-> ADP + dGDP | cytosol | - | 945434.3.960_17.peg | -
Nucleoside-Diphosphate Kinase (ATP:dGDP) | ATP + dGDP <-> ADP + dGTP | cytosol | 2.7.4.6 | ECOL_RS09710 or WP_000963837.1 | -
Nucleoside triphosphate tripolyhydrolase | dGTP + H2O -> Deoxyguanosine + triphosphate(5-) | cytosol | 3.1.5.1 | WP_000057067.1 | -
adenylate kinase (Inorganic triphosphate) | AMP + triphosphate(5-) <-> ADP + Diphosphate | cytosol | 2.7.4.3 | ECOL_RS18505 or WP_001345715.1 | -
Deoxyuridine Kinase (ATP:Deoxyuridine) | ATP + Deoxyuridine -> ADP + dUMP + H+ | cytosol | 2.7.1.145, 2.7.1.21 | (ECOL_RS07720 or WP_000068079.1) or WP_001173675.1 | -
Thymidylate Synthase | dUMP + 5,10-Methylenetetrahydrofolate -> 7,8-Dihydrofolate + dTMP | cytosol | 2.1.1.45 | 945434.3.139_20.peg | -
DTMP Kinase | ATP + dTMP -> ADP + dTDP | cytosol | 2.7.4.12, 2.7.4.13, 2.7.4.9 | ECOL_RS15230 or WP_001257000.1 | -
adenylate kinase (dTTP) | AMP + dTTP <-> ADP + dTDP | cytosol | - | 945434.3.960_17.peg | -
Nucleoside-Diphosphate Kinase (ATP:dTDP) | ATP + dTDP <-> ADP + dTTP | cytosol | 2.7.4.6 | ECOL_RS09710 or WP_000963837.1 | -
Deoxyuridine Phosphorylase | Deoxyuridine + phosphate <-> 2-Deoxy-D-ribose 1-phosphate + uracil | cytosol | 2.4.2.1, 2.4.2.2, 2.4.2.3, 2.4.2.4 | ECOL_RS13595 or WP_000224877.1 | -
guanosine-5-triphosphate,3-diphosphate diphosphatase | Guanosine 3-diphosphate 5-triphosphate + H2O -> H+ + phosphate + Guanosine 3,5-bis(diphosphate) | cytosol | 3.6.1.40 | ECOL_RS03505 or WP_001299253.1 | -
guanosine-3,5-bis(diphosphate) 3-diphosphatase | H2O + Guanosine 3,5-bis(diphosphate) -> GDP + Diphosphate | cytosol | 3.1.7.2 | ECOL_RS16735 | -
Inosine hydrolase | H2O + Inosine -> Hypoxanthine + D-ribose | cytosol | 3.2.2.8 | ECOL_RS13795 or ECOL_RS11250 | -
Nucleoside-Diphosphate Kinase (ATP:GDP) | ATP + GDP <-> ADP + GTP | cytosol | 2.7.4.6 | ECOL_RS09710 or WP_000963837.1 | -
Nucleoside-Diphosphate Kinase (ATP:DIDP) | ATP + dIDP <-> ADP + dITP(4-) | cytosol | 2.7.4.6 | WP_000963837.1 | -
ATP:nucleoside-phosphate phosphotransferase | ATP + Nucleoside phosphate <-> ADP + Nucleoside diphosphate | cytosol | - | ECOL_RS16725 or ECOL_RS12290 or WP_001295237.1 | -
5-Nucleotidase (dAMP) | dAMP(2-) + H2O -> 2-deoxyadenosine + phosphate | cytosol | 3.1.3.5, 3.1.3.89 | ECOL_RS18475 | -
Deoxyadenosine Deaminase | 2-deoxyadenosine + H2O + H+ -> Deoxyinosine + Ammonium | cytosol | 3.5.4.4 | ECOL_RS01450 or WP_000567490.1 | -
5-Nucleotidase (AMP) | AMP + H2O -> Adenosine + phosphate | cytosol | 3.1.3.5 | ECOL_RS18475 | -
Adenosine Kinase | Adenosine + ATP -> ADP + AMP + H+ | cytosol | 2.7.1.20, 2.7.1.74 | ECOL_RS14145 or WP_001269527.1 | -
5-Nucleotidase (dGMP) | dGMP + H2O -> Deoxyguanosine + phosphate | cytosol | 3.1.3.5, 3.1.3.89 | ECOL_RS18475 | -
3, 5-Cyclic-Nucleotide Phosphodiesterase | 3,5-cyclic GMP(1-) + H2O -> GMP + H+ | cytosol | 3.1.4.17, 3.1.4.35 | ECOL_RS20260 | -
Guanylate Kinase (GMP:ATP) | ATP + GMP <-> ADP + GDP | cytosol | 2.7.4.8 | (WP_001295237.1 or ECOL_RS12290 or ECOL_RS16725) or (ECOL_RS16725 or ECOL_RS12290 or WP_001295237.1) | -
guanylate kinase (GMPdATP) | dATP + GMP <-> dADP + GDP | cytosol | 2.7.4.8 | ECOL_RS16725 or ECOL_RS12290 or WP_001295237.1 | -
adenylate kinase (dATP) | AMP + dATP <-> ADP + dADP | cytosol | - | 945434.3.960_17.peg | -
Nucleoside-Diphosphate Kinase (ATP:dADP) | ATP + dADP <-> ADP + dATP | cytosol | 2.7.4.6 | ECOL_RS09710 or WP_000963837.1 | -
ATP:AMP Phosphotransferase Ec:2.7.4.11 | ATP + dAMP(2-) <-> ADP + dADP | cytosol | 2.7.4.11 | ECOL_RS18505 or WP_001345715.1 | -
GMP Reductase | GMP + 2 H+ + NADPH -> IMP + NADP+ + Ammonium | cytosol | 1.7.1.7 | 945434.3.1963.peg | -
Adenylosuccinate Synthase | L-aspartate + GTP + IMP -> N6-(1,2-Dicarboxyethyl)-AMP + GDP + 2 H+ + phosphate | cytosol | 6.3.4.4 | 945434.3.2290.peg | -
IMP Dehydrogenase | H2O + IMP + NAD+ -> H+ + NADH + Xanthosine 5-phosphate | cytosol | 1.1.1.205 | 945434.3.2936_19.peg | -
GMP Synthase | ATP + L-glutamine + H2O + Xanthosine 5-phosphate -> AMP + L-glutamate + GMP + 2 H+ + Diphosphate | cytosol | 6.3.5.2 | 945434.3.2937_17.peg | -
5-Nucleotidase (GMP) | GMP + H2O -> Guanosine + phosphate | cytosol | 3.1.3.5 | ECOL_RS18475 | -
Guanosine ribohydrolase | Guanosine + H2O -> Guanine + D-ribose | cytosol | 3.2.2.1 | ECOL_RS11250 or ECOL_RS13795 | -
guanosine kinase | ATP + Guanosine -> ADP + GMP + H+ | cytosol | 2.7.1.73 | ECOL_RS18490 | -
Guanosine Aminohydrolase | Guanosine + H2O + H+ <-> Ammonium + xanthosine | cytosol | 3.5.4.15 | ECOL_RS04255 | -
Xanthosine hydrolase | H2O + xanthosine -> D-ribose + Xanthine | cytosol | 3.2.2.8 | ECOL_RS13795 or ECOL_RS11250 | -
5-Nucleotidase (XMP) | H2O + Xanthosine 5-phosphate -> phosphate + xanthosine | cytosol | 3.1.3.5 | ECOL_RS18475 | -
Ribonucleoside-Diphosphate Reductase (ADP) | ADP + Reduced thioredoxin -> dADP + H2O + Oxidized thioredoxin | cytosol | 1.17.4.1 | ECOL_RS10900 or (ECOL_RS03145 and ECOL_RS03150 and ECOL_RS03140) or ECOL_RS10905 | -
Ribonucleoside-Diphosphate Reductase (GDP) | GDP + Reduced thioredoxin -> dGDP + H2O + Oxidized thioredoxin | cytosol | 1.17.4.1 | ECOL_RS10900 or (ECOL_RS03145 and ECOL_RS03150 and ECOL_RS03140) or ECOL_RS10905 | -
Ribonucleoside-Diphosphate Reductase (UDP) | Reduced thioredoxin + UDP -> dUDP + H2O + Oxidized thioredoxin | cytosol | 1.17.4.1 | ECOL_RS10900 or (ECOL_RS03145 and ECOL_RS03140 and ECOL_RS03150) or ECOL_RS10905 | -
ribonucleoside-triphosphate reductase (ATP) | ATP + Reduced thioredoxin -> dATP + H2O + Oxidized thioredoxin | cytosol | 1.17.4.2 | ECOL_RS12985 | -
ribonucleoside-triphosphate reductase (GTP) | GTP + Reduced thioredoxin -> dGTP + H2O + Oxidized thioredoxin | cytosol | 1.17.4.2 | ECOL_RS12985 | -
Sulfate Adenylyltransferase | ATP + H+ + sulfate -> 5-adenylyl sulfate(2-) + Diphosphate | cytosol | 2.7.7.4 | 945434.3.65_9.peg or 945434.3.66_10.peg | -
Adenylyl-Sulfate Kinase | 5-adenylyl sulfate(2-) + ATP -> ADP + H+ + Phosphoadenosine phosphosulfate | cytosol | 2.7.1.25 | 945434.3.64.peg | -
3, 5-Bisphosphate Nucleotidase (Paps) | H2O + Phosphoadenosine phosphosulfate -> 5-adenylyl sulfate(2-) + phosphate | cytosol | 3.1.3.7 | WP_001241872.1 | -
Thymidine Kinase (ATP:Thymidine) | ATP + Thymidine -> ADP + dTMP + H+ | cytosol | 2.7.1.145, 2.7.1.21 | (ECOL_RS07720 or WP_000068079.1) or WP_001173675.1 | -
UMP Kinase | ATP + UMP <-> ADP + UDP | cytosol | 2.7.4.14, 2.7.4.22, 2.7.4.4 | (ECOL_RS18505 or WP_001345715.1) or (WP_001295237.1 or ECOL_RS12290 or ECOL_RS16725) | -
ITPcytidine 5-phosphotransferase | Cytidine + ITP(3-) -> CMP + H+ + IDP(3-) | cytosol | 2.7.4.14 | (ECOL_RS21185 or WP_000125016.1) or (WP_000808376.1 or ECOL_RS22260) | -
Nucleoside-Diphosphate Kinase (ATP:IDP) | ATP + IDP(3-) <-> ADP + ITP(3-) | cytosol | 2.7.4.6 | ECOL_RS09710 or WP_000963837.1 | -